BiGGr 562_5742: Purine and Pyrimidine Biosynthesis
Organism: Escherichia coli (genome 562.5742)
26 reactions and 21 genes.
The model file names no subsystems; reactions are grouped by the subsystem or pathway that their identifiers have in BiGG, VMH, KEGG or MetaCyc, so a group may be only a fragment of its pathway.

1. dihydroorotase (DHORTS), EC 3.5.2.3
   (S)-dihydroorotate + H2O <-> N-carbamoyl-L-aspartate(2-) + hydron  (cytosol)
   Genes: MNFGAFFD_01796
   Rhea 24296

2. orotidine-5'-phosphate decarboxylase (OMPDC), EC 4.1.1.23
   hydron + orotidine 5'-phosphate(3-) -> CO2 + uridine 5'-monophosphate(2-)  (cytosol)
   Genes: MNFGAFFD_02081
   Rhea 11596

3. GMP reductase (GMPR), EC 1.7.1.7
   guanosine 5'-monophosphate(2-) + 2 hydron + NADPH(4-) -> IMP(2-) + NADP(3-) + ammonium  (cytosol)
   Genes: MNFGAFFD_00847
   Rhea 17185

4. IMP cyclohydrolase (IMPC), EC 2.1.2.3, 3.5.4.10
   H2O + IMP(2-) <-> 5-formamido-1-(5-phospho-D-ribosyl)imidazole-4-carboxamide(2-)  (cytosol)
   Genes: MNFGAFFD_00337
   Rhea 18445

5. phosphoribosylaminoimidazolecarboxamide formyltransferase (AICART), EC 2.1.2.3
   (6R)-10-formyltetrahydrofolate(2-) + 5-amino-1-(5-phospho-D-ribosyl)imidazole-4-carboxamide(2-) <-> 5-formamido-1-(5-phospho-D-ribosyl)imidazole-4-carboxamide(2-) + (6S)-5,6,7,8-tetrahydrofolate(2-)  (cytosol)
   Genes: MNFGAFFD_00337
   Rhea 22192

6. phosphoribosylglycinamide formyltransferase (GARFT), EC 2.1.2.2
   (6R)-10-formyltetrahydrofolate(2-) + N(1)-(5-phospho-beta-D-ribosyl)glycinamide(1-) <-> N(2)-formyl-N(1)-(5-phospho-beta-D-ribosyl)glycinamide(2-) + hydron + (6S)-5,6,7,8-tetrahydrofolate(2-)  (cytosol)
   Genes: MNFGAFFD_03354
   Rhea 15053

7. phosphoribosylformylglycinamidine synthase (PRFGS), EC 6.3.5.3
   ATP(4-) + N(2)-formyl-N(1)-(5-phospho-beta-D-ribosyl)glycinamide(2-) + L-glutamine + H2O -> ADP(3-) + 2-formamido-N(1)-(5-O-phosphonato-beta-D-ribosyl)acetamidine + L-glutamate(1-) + hydron + phosphate  (cytosol)
   Genes: MNFGAFFD_03412
   Rhea 17129

8. phosphoribosylglycinamide synthase (PRAGSr), EC 6.3.4.13
   ATP(4-) + glycine + 5-phospho-beta-D-ribosylaminium(1-) <-> ADP(3-) + N(1)-(5-phospho-beta-D-ribosyl)glycinamide(1-) + hydron + phosphate  (cytosol)
   Genes: MNFGAFFD_00336
   Rhea 17453

9. GAR transformylase-T (GART), EC 2.1.2, 2.1.2.-
   ATP(4-) + formate + N(1)-(5-phospho-beta-D-ribosyl)glycinamide(1-) -> ADP(3-) + N(2)-formyl-N(1)-(5-phospho-beta-D-ribosyl)glycinamide(2-) + hydron + phosphate  (cytosol)
   Genes: MNFGAFFD_02597
   Rhea 24829

10. IMP dehydrogenase (IMPD), EC 1.1.1.205
   H2O + IMP(2-) + NAD(1-) -> hydron + NADH(2-) + 5'-xanthylate(2-)  (cytosol)
   Genes: MNFGAFFD_03363
   Rhea 11708

11. GMP synthase (GMPS2), EC 6.3.5.2
   ATP(4-) + L-glutamine + H2O + 5'-xanthylate(2-) -> adenosine 5'-monophosphate(2-) + L-glutamate(1-) + guanosine 5'-monophosphate(2-) + 2 hydron + diphosphate(3-)  (cytosol)
   Genes: MNFGAFFD_03362
   Rhea 11680

12. adenylsuccinate lyase (ADSL1r), EC 4.3.2.2
   N(6)-(1,2-dicarboxylatoethyl)-AMP(4-) <-> adenosine 5'-monophosphate(2-) + fumarate(2-)  (cytosol)
   Genes: MNFGAFFD_01885
   Rhea 16853

13. adenylosuccinate lyase (ADSL2r), EC 4.3.2.2
   SAICAR(4-) <-> 5-amino-1-(5-phospho-D-ribosyl)imidazole-4-carboxamide(2-) + fumarate(2-)  (cytosol)
   Genes: MNFGAFFD_01885
   Rhea 23920

14. Fumarate dependent DHORD (DHORDfum), EC 1.3.98.1
   (S)-dihydroorotate + fumarate(2-) -> orotate + succinate(2-)  (cytosol)
   Rhea 30059

15. orotate phosphoribosyltransferase (ORPT), EC 2.4.2.10
   orotidine 5'-phosphate(3-) + diphosphate(3-) <-> orotate + 5-O-phosphonato-alpha-D-ribofuranosyl diphosphate(5-)  (cytosol)
   Genes: MNFGAFFD_04588
   Rhea 10380

16. glutamine phosphoribosyldiphosphate amidotransferase (GLUPRT), EC 2.4.2.14
   L-glutamine + H2O + 5-O-phosphonato-alpha-D-ribofuranosyl diphosphate(5-) -> L-glutamate(1-) + diphosphate(3-) + 5-phospho-beta-D-ribosylaminium(1-)  (cytosol)
   Genes: MNFGAFFD_03135
   Rhea 14905

17. GMP synthase (GMPS), EC 6.3.5.2
   ATP(4-) + ammonium + 5'-xanthylate(2-) -> adenosine 5'-monophosphate(2-) + guanosine 5'-monophosphate(2-) + 2 hydron + diphosphate(3-)  (cytosol)
   Genes: MNFGAFFD_03362
   Rhea 18301

18. adenylosuccinate synthase (ADSS), EC 6.3.4.4
   L-aspartate(1-) + GTP(4-) + IMP(2-) -> N(6)-(1,2-dicarboxylatoethyl)-AMP(4-) + GDP(3-) + 2 hydron + phosphate  (cytosol)
   Genes: MNFGAFFD_00516
   Rhea 15753

19. dihydroorotic acid (menaquinone-8) (DHORD5)
   (S)-dihydroorotate + menaquinone-8 -> menaquinol-8 + orotate  (cytosol)
   Genes: MNFGAFFD_01682
   Rhea 29199

20. phosphoribosylaminoimidazole carboxylase (mutase rxn) (AIRC3), EC 5.4.99.18
   5-amino-1-(5-phosphonato-D-ribosyl)imidazole-4-carboxylate <-> 5-carboxylatoamino-1-(5-O-phosphonato-D-ribosyl)imidazole(3-)  (cytosol)
   Genes: MNFGAFFD_01239
   Rhea 13193

21. dihydoorotic acid dehydrogenase (quinone8) (DHORD2)
   (S)-dihydroorotate + ubiquinone-8 -> orotate + ubiquinol-8  (cytosol)
   Genes: MNFGAFFD_01682
   Rhea 28687

22. CTP synthase (glutamine) (CTPS2), EC 6.3.4.2
   ATP(4-) + L-glutamine + H2O + UTP(4-) -> ADP(3-) + CTP(4-) + L-glutamate(1-) + 2 hydron + phosphate  (cytosol)
   Genes: MNFGAFFD_03610
   Rhea 26426

23. phosphoribosylaminoimidazolesuccinocarboxamide synthase (PRASCSi), EC 6.3.2.6
   5-amino-1-(5-phosphonato-D-ribosyl)imidazole-4-carboxylate + L-aspartate(1-) + ATP(4-) -> SAICAR(4-) + ADP(3-) + hydron + phosphate  (cytosol)
   Genes: MNFGAFFD_03327
   Rhea 22628

24. yUMP synthetase (YUMPS)
   D-ribofuranose 5-phosphate(2-) + uracil <-> H2O + pseudouridine 5'-phosphate(2-)  (cytosol)
   Genes: MNFGAFFD_03001
   Rhea 18337

25. pseudouridine kinase (PSURIK)
   ATP(4-) + pseudouridine -> ADP(3-) + hydron + pseudouridine 5'-phosphate(2-)  (cytosol)
   Genes: MNFGAFFD_03002
   Rhea 22448

26. Purine Nucleoside Phorphoramidase (PNSPA)
   N(epsilon)-(5'-guanylyl)-N(alpha)-acetyl-L-lysine methyl ester(1-) + H2O -> guanosine 5'-monophosphate(2-) + N(alpha)-acetyl-L-lysine methyl ester(1+)  (cytosol)
   Genes: MNFGAFFD_01836
   Rhea 33395